One subsystem of AGORA 1.03 Pediococcus pentosaceus ATCC 25745, a genome-scale metabolic model of Pediococcus pentosaceus ATCC 25745: 4 reactions and 2 genes.

- Dimethylallyl diphosphate + Isopentenyl diphosphate => Geranyl diphosphate + Diphosphate in the cytosol. Dimethylallyltranstransferase (EC 2.5.1.1), encoded by g.647.peg.1683 and unknown gene and g.647.peg.1683 and g.647.peg.1683.
- Geranyl diphosphate + Isopentenyl diphosphate => Farnesyl diphosphate + Diphosphate in the cytosol. Geranyltranstransferase (EC 2.5.1.10), encoded by (unknown gene and g.647.peg.1683 and g.647.peg.1683 and g.647.peg.1683) or g.647.peg.1683.
- Farnesyl diphosphate + Isopentenyl diphosphate => 2-trans,6-trans,10-trans-geranylgeranyl diphosphate(3-) + Diphosphate in the cytosol. Farnesyltranstransferase (EC 2.5.1.29), encoded by g.647.peg.1683.
- Farnesyl diphosphate + Isopentenyl diphosphate => Diphosphate + trans,trans,cis-Geranylgeranyl diphosphate in the cytosol. Farnesyltranstransferase (Trans, Trans, Cis-Geranylgeranyl Diphosphate-Generating) (EC 2.5.1.-), encoded by g.647.peg.1395.

Subsystem: Cholesterol metabolism